One subsystem of AGORA2 Clostridioides difficile BI1, a genome-scale metabolic model of Clostridioides difficile BI1, version 2.01: 8 reactions and 6 genes.

reaction | equation | compartment | EC | gene rule | PMID
Acetoacetyl Coenzyme A:Acetate Coa-Transferase | Acetoacetate + ATP + CoA => Acetoacetyl-CoA + AMP + Diphosphate | cytosol | 6.2.1.16 | CDBI1_14260 and unknown gene | -
2-Oxobutanoate formate lyase | 2-Oxobutanoate + CoA => Formate + Propanoyl-CoA | cytosol | 2.3.1.54 | CDBI1_16090 or CDBI1_03635 or CDBI1_04970 or CDBI1_00835 | -
2-Methylcitrate Synthase | H2O + Oxaloacetate + Propanoyl-CoA => 2-methylcitrate(3-) + CoA + H+ | cytosol | 2.3.3.5 | - | -
2-methylcitrate dehydratase | 2-methylcitrate(3-) => (Z)-but-2-ene-1,2,3-tricarboxylate + H2O | cytosol | 4.2.1.79 | - | -
2-Methylisocitrate Dehydratase | (Z)-but-2-ene-1,2,3-tricarboxylate + H2O <=> (2S,3R)-3-hydroxybutane-1,2,3-tricarboxylate | cytosol | 4.2.1.99 | - | -
methylisocitrate lyase | (2S,3R)-3-hydroxybutane-1,2,3-tricarboxylate <=> Pyruvate + Succinate | cytosol | 4.1.3.30 | - | -
Phosphate acetyltransferase | phosphate + Propanoyl-CoA => CoA + Propanoyl phosphate | cytosol | 2.3.1.8 | - | -
Propionate kinase | ADP + Propanoyl phosphate <=> ATP + Propionate | cytosol | 2.7.2.1 | CDBI1_05280 | -

Subsystem: Propanoate metabolism